1-Acyl-sn-glycero-3-phosphoglycerol (N-C18:0) metabolism (SMP0681583)

Organism: Shigella flexneri
Category: Metabolite Pathway / Metabolic
Propagated by homology from SMP0653507

Summary
The metabolism of 1-Acyl-sn-glycero-3-phosphoethanolamine compounds represents a tightly coordinated sequence of biosynthetic and degradative processes that connect lipid metabolism with central carbon pathways such as glycolysis. The pathway typically begins with the formation of glycerol 3-phosphate, generated through the NADPH-dependent reduction of dihydroxyacetone phosphate (DHAP) by glycerol-3-phosphate dehydrogenase, linking the lipid pathway to glycolytic intermediates. This glycerol 3-phosphate then serves as a foundational scaffold for phospholipid biosynthesis. In the first acylation step, glycerol-3-phosphate acyltransferase transfers an acyl group from a corresponding acyl-CoA (such as lauroyl-, myristoyl-, or palmitoyl-CoA) to the sn-1 position, producing a lysophosphatidic acid (LysoPA) species. A second acyl chain, typically unsaturated, is added at the sn-2 position by 1-acylglycerol-3-phosphate O-acyltransferase, forming a fully acylated phosphatidic acid (PA). This PA is then activated by CDP-diglyceride synthetase using cytidine triphosphate (CTP) to yield CDP-diacylglycerol (CDP-DG), a key intermediate in the biosynthesis of phospholipids. Through the action of phosphatidylserine synthase, L-serine is incorporated to form phosphatidylserine (PS), which is subsequently decarboxylated by phosphatidylserine decarboxylase to produce phosphatidylethanolamine (PE). This PE can then undergo N-acylation of its ethanolamine headgroup, catalyzed by phospholipase A1, which transfers an additional acyl group (often saturated) from an acyl-CoA to form 1-Acyl-sn-glycero-3-phosphoethanolamine (N-acyl-PE). At this point, the N-acyl-PE molecule may function as a membrane-associated signaling or structural lipid. However, it can also be routed back into central metabolism. Glycerophosphoryl diester phosphodiesterase hydrolyzes the compound to yield 1-acyl-sn-glycerol 3-phosphate, ethanolamine, and a proton. The liberated ethanolamine is further catabolized by ethanolamine ammonia-lyase, which converts it into acetaldehyde and ammonia. Acetaldehyde is then oxidized by acetaldehyde dehydrogenase in the presence of NAD⁺ and Coenzyme A to form acetyl-CoA, a core metabolic intermediate that feeds directly into the TCA cycle or glycolysis via the acetyl-CoA.